Lactobacillus plantarum WJL (Tjmoutinho/Lactobacillus): genome-scale metabolic model of Lactiplantibacillus plantarum WJL
File 1350466.4.xml in the GitHub repository Tjmoutinho/Lactobacillus.

The model has 1125 reactions, 1167 metabolites and 676 genes. Metabolites by compartment: cytosol 1067, extracellular 100.
The model file names no subsystems; reactions are grouped by the subsystem or pathway that their identifiers have in BiGG, VMH, KEGG or MetaCyc, so a group may be only a fragment of its pathway.

Subsystems (reactions, genes):
- Reactions with no subsystem: 287, 248
- Transport: 107, 119
- Exchange and demand reactions: 101, 0
- Purine metabolism: 46, 40
- Pyrimidine metabolism: 43, 40
- Glycolysis / Gluconeogenesis: 22, 41
- Arginine and proline metabolism: 21, 18
- Glycine, serine and threonine metabolism: 21, 30
- Cysteine and methionine metabolism: 18, 19
- Fatty acid biosynthesis: 18, 5
- Porphyrin and chlorophyll metabolism: 17, 4
- Galactose metabolism: 16, 21
- Amino sugar and nucleotide sugar metabolism: 16, 20
- Phenylalanine, tyrosine and tryptophan biosynthesis: 16, 15
- Histidine metabolism: 15, 15
- Pentose phosphate pathway: 15, 20
- Alanine, aspartate and glutamate metabolism: 14, 19
- Pentose and glucuronate interconversions: 13, 18
- Pantothenate and CoA biosynthesis: 11, 7
- One carbon pool by folate: 11, 7
- Folate biosynthesis: 10, 9
- Starch and sucrose metabolism: 10, 16
- Glycerophospholipid metabolism: 10, 11
- Terpenoid backbone biosynthesis: 9, 13
- Pyruvate metabolism: 9, 20
- Fructose and mannose metabolism: 9, 11
- Propanoate metabolism: 8, 14
- Riboflavin metabolism: 8, 6
- Thiamine metabolism: 8, 7
- Nicotinate and nicotinamide metabolism: 8, 9
- Peptidoglycan biosynthesis: 7, 5
- Lysine biosynthesis: 7, 4
- Vitamin B6 metabolism: 7, 4
- Glyoxylate and dicarboxylate metabolism: 7, 7
- Naphthalene degradation: 7, 6
- Ubiquinone and other terpenoid-quinone biosynthesis: 7, 8
- Primary bile acid biosynthesis: 6, 6
- Anthocyanin biosynthesis: 6, 1
- Glutathione metabolism: 5, 5
- Sphingolipid metabolism: 5, 4
- beta-Alanine metabolism: 4, 4
- Streptomycin biosynthesis: 4, 5
- Atrazine degradation: 4, 3
- Geraniol degradation: 4, 2
- Steroid biosynthesis: 4, 1
- Retinol metabolism: 4, 6
- Carbon fixation in photosynthetic organisms: 4, 6
- Glycerolipid metabolism: 4, 9
- Methane metabolism: 3, 6
- Phenylalanine metabolism: 3, 4
- Phosphonate and phosphinate metabolism: 3, 3
- Taurine and hypotaurine metabolism: 3, 6
- Lysine degradation: 3, 2
- Aminobenzoate degradation: 3, 2
- Valine, leucine and isoleucine degradation: 3, 1
- Butanoate metabolism: 3, 2
- superpathway of chorismate metabolism: 3, 2
- Drug metabolism - cytochrome P450: 3, 5
- Tryptophan metabolism: 3, 2
- D-Glutamine and D-glutamate metabolism: 3, 3
- Limonene and pinene degradation: 2, 1
- Ascorbate and aldarate metabolism: 2, 2
- Inositol phosphate metabolism: 2, 1
- Arachidonic acid metabolism: 2, 1
- Ether lipid metabolism: 2, 1
- Polycyclic aromatic hydrocarbon degradation: 2, 1
- Chloroalkane and chloroalkene degradation: 2, 5
- Fatty Acid Degradation: 2, 5
- D-Alanine metabolism: 2, 2
- Carotenoid biosynthesis: 2, 2
- Glycosphingolipid biosynthesis - ganglio series: 2, 2
- Benzoate degradation: 2, 2
- Zeatin biosynthesis: 2, 1
- Drug metabolism - other enzymes: 2, 2
- Tyrosine metabolism: 2, 10
- Biosynthesis of siderophore group nonribosomal peptides: 1, 1
- S-adenosyl-L-methionine cycle I: 1, 2
- superpathway of purines degradation in plants: 1, 1
- homospermidine biosynthesis: 1, 1
- (aminomethyl)phosphonate degradation: 1, 1
- Tropane, piperidine and pyridine alkaloid biosynthesis: 1, 1
- 2-deoxy-D-glucose 6-phosphate degradation: 1, 1
- pyruvate fermentation to opines: 1, 1
- L-proline biosynthesis II (from arginine): 1, 4
- poly(ribitol phosphate) wall teichoic acid biosynthesis I (B. subtilis): 1, 1
- fructan biosynthesis: 1, 2
- glycerol degradation I: 1, 5
- citrate lyase activation: 1, 1
- Clavulanic acid biosynthesis: 1, 2
- Synthesis and degradation of ketone bodies: 1, 1
- Lipoic acid metabolism: 1, 2
- succinoglycan biosynthesis: 1, 2
- Flavone and flavonol biosynthesis: 1, 2
- rubber biosynthesis: 1, 1
- Nitrogen metabolism: 1, 1
- sophoraflavanone G biosynthesis: 1, 1
- galactitol degradation: 1, 1
- glycerol degradation V: 1, 4
- heterolactic fermentation: 1, 2
- ATP biosynthesis: 1, 4
- Citrate cycle (TCA cycle): 1, 1
- Lipopolysaccharide biosynthesis: 1, 1
- superpathway of methylglyoxal degradation: 1, 2
- aerobic respiration I (cytochrome c): 1, 1
- dibenzothiophene desulfurization: 1, 3
- lactose degradation II: 1, 1
- Cyanoamino acid metabolism: 1, 1
- ophiobolin F biosynthesis: 1, 3
- Metabolism of xenobiotics by cytochrome P450: 1, 5
- L-methionine salvage from L-homocysteine: 1, 1
- L-lysine biosynthesis V: 1, 1
- Sesquiterpenoid and triterpenoid biosynthesis: 1, 1
- Styrene degradation: 1, 1
- C5-Branched dibasic acid metabolism: 1, 1
- sedoheptulose bisphosphate bypass: 1, 3
- pentose phosphate pathway (oxidative branch) I: 1, 1
- superpathway of pentose and pentitol degradation: 1, 1
- superpathway of ergosterol biosynthesis I: 1, 0
- L-isoleucine degradation I: 1, 0
- L-leucine degradation I: 1, 0
- enterobacterial common antigen biosynthesis: 1, 0

Biomass reaction GramPositiveBiomass auto biomass: 41.2914 ATP + 0.00793966 NAD + 0.00793966 NADP + 0.00793966 CoA + 0.00793966 FAD + 0.00793966 Pyridoxal phosphate + 0.00793966 S-Adenosyl-L-methionine + 0.261005 L-Glutamate + 0.00793966 Heme + 0.00793966 Mn2+ + 0.409331 Glycine + 0.00793966 Zn2+ + 0.267561 L-Alanine + 0.0424026 GTP + 0.323695 L-Lysine + 0.148326 L-Aspartate + 0.00793966 GSH + 0.00793966 Sulfate + 0.193398 L-Arginine + 0.0261242 CTP + 0.261005 L-Glutamine + 0.216753 L-Serine + 0.00793966 TPP + 0.00793966 Cu2+ + 0.113498 L-Methionine + 0.0282247 UTP + 0.00793966 Ca2+ + 0.0544956 L-Tryptophan + 0.176189 L-Phenylalanine + 41.257 H+ + 0.11104 L-Tyrosine + 0.056954 L-Cysteine + 0.00793966 Tetrahydrofolate + 0.00793966 Cl- + 0.34746 L-Leucine + 0.0149936 dATP + 0.00793966 Putrescine + 0.0819482 L-Histidine + 0.161028 L-Proline + 0.148326 L-Asparagine + 0.00793966 Co2+ + 0.307716 L-Valine + 0.186842 L-Threonine + 0.00793966 Calomide + 0.00793966 10-Formyltetrahydrofolate + 0.00793966 K+ + 0.00793966 Riboflavin + 0.0118814 dGTP + 0.00793966 Mg + 0.00793966 Spermidine + 0.270429 L-Isoleucine + 0.00793966 5-Methyltetrahydrofolate + 0.0118814 dCTP + 0.0149936 TTP + 0.00793966 Siroheme + 0.00180606 Bactoprenyl diphosphate + 0.00793966 Fe2+ + 0.00793966 fe3 + 0.00180606 tcam + 0.00793966 ACP + 0.00793966 2-Demethylmenaquinone 8 + 0.00793966 Menaquinone 8 + 0.00858713 phosphatidylethanolamine dioctadecanoyl + 0.00858713 Phosphatidylglycerol dioctadecanoyl + 0.00793966 Ubiquinone-8 + 0.00180606 Peptidoglycan polymer (n subunits) + 0.00180606 glycerol teichoic acid (n=45), linked, unsubstituted + 0.00180606 glycerol teichoic acid (n=45), linked, D-ala substituted + 0.00180606 glycerol teichoic acid (n=45), linked, glucose substituted + 0.00858713 Diisoheptadecanoylphosphatidylethanolamine + 0.00858713 Dianteisoheptadecanoylphosphatidylethanolamine + 0.00858713 Diisoheptadecanoylphosphatidylglycerol + 0.00858713 Dianteisoheptadecanoylphosphatidylglycerol + 0.00180606 Stearoyllipoteichoic acid (n=24), linked, unsubstituted + 0.00180606 Isoheptadecanoyllipoteichoic acid (n=24), linked, unsubstituted + 0.00180606 Anteisoheptadecanoyllipoteichoic acid (n=24), linked, unsubstituted + 0.00180606 Stearoyllipoteichoic acid (n=24), linked, glucose substituted + 0.00180606 Isoheptadecanoyllipoteichoic acid (n=24), linked, glucose substituted + 0.00180606 Anteisoheptadecanoyllipoteichoic acid (n=24), linked, glucose substituted + 0.00180606 Stearoyllipoteichoic acid (n=24), linked, N-acetyl-D-glucosamine + 0.00180606 Isoheptadecanoyllipoteichoic acid (n=24), linked, N-acetyl-D-glucosamine + 0.00180606 Anteisoheptadecanoyllipoteichoic acid (n=24), linked, N-acetyl-D-glucosamine + 0.00180606 Stearoyllipoteichoic acid (n=24), linked, D-alanine substituted + 0.00180606 Isoheptadecanoyllipoteichoic acid (n=24), linked, D-alanine substituted + 0.00180606 Anteisoheptadecanoyllipoteichoic acid (n=24), linked, D-alanine substituted + 0.00858713 Stearoylcardiolipin (B. subtilis) + 0.00858713 Isoheptadecanoylcardiolipin (B. subtilis) + 0.00858713 Anteisoheptadecanoylcardiolipin (B. subtilis) + Protein biosynthesis + DNA replication + RNA transcription => 45.354 H2O + 41.257 ADP + 41.2491 Phosphate + 0.184896 PPi + 0.00793966 Dimethylbenzimidazole + 0.00793966 Cobinamide + Biomass + 0.00793966 apo-ACP + 0.00722423 Peptidoglycan polymer (n-1 subunits)